HOT1A3_annotate_genome_gapfill_model_SEED_model (wosnat/HOT1A3-model), a genome-scale metabolic model of an organism or community that the file does not name: subsystems with one or two reactions
The model file names no subsystems; reactions are grouped by the subsystem or pathway that their identifiers have in BiGG, VMH, KEGG or MetaCyc, so a group may be only a fragment of its pathway.

glycerol-3-phosphate to cytochrome bo oxidase electron transfer
- Glycerol-3-phosphate + Ubiquinone-8 → Glycerone-phosphate + Ubiquinol-8 in the cytosol_0. sn glycerol 3 phosphate ubiquinone 8 oxidoreductase (EC 1.1.5.3, 1.1.99.5), encoded by ACZ81_RS01025.
- Glycerol-3-phosphate + 2-Demethylmenaquinone 8 → Glycerone-phosphate + 2-Demethylmenaquinol 8 in the cytosol_0. anaerobic glycerol 3 phosphate dehydrogenase (EC 1.1.5.3, 1.1.99.5), encoded by ACZ81_RS01025.

glycerol degradation I
- Glycerol [cytosol_0] ⇌ Glycerol [extracellular_0]. glycerol transport in/out via diffusion reversible, encoded by ACZ81_RS15830.

ATP biosynthesis
- ADP [cytosol_0] + Phosphate [cytosol_0] + 4 H+ [extracellular_0] ⇌ H2O [cytosol_0] + ATP [cytosol_0] + 3 H+ [cytosol_0]. F1 ATPase (EC 3.6.3.14, 7.1.2.2), encoded by ACZ81_RS19855 or ACZ81_RS19840 or ACZ81_RS19845 or ACZ81_RS19850 or ACZ81_RS19835.

aerobic respiration I (cytochrome c)
- NADH + H+ + Ubiquinone-8 → NAD + Ubiquinol-8 in the cytosol_0. dihydronicotinamide adenine dinucleotide coenzyme Q reductase (EC 1.6.5.2, 1.6.5.3, 1.6.5.9), encoded by ACZ81_RS18785.
- Succinate + Ubiquinone-8 → Fumarate + Ubiquinol-8 in the cytosol_0. fumarate reductase complex ie FRD involved in anaerobic respiration repressed in aerobic respiration (EC 1.3.5.1, 1.3.99.1), encoded by ACZ81_RS09785 or ACZ81_RS09790 or ACZ81_RS09775 or ACZ81_RS09780.

Carbon fixation pathways in prokaryotes
- FAD + Succinate + H+ → Fumarate + FADH2 in the cytosol_0. Succinate:(acceptor) oxidoreductase (EC 1.3.99.1), encoded by ACZ81_RS09775 or ACZ81_RS09780 or ACZ81_RS09785 or ACZ81_RS09790.
- (3S)-Citryl-CoA ⇌ Acetyl-CoA + Oxaloacetate + H+ in the cytosol_0. 3S citryl CoA oxaloacetate lyase acetyl CoA forming (EC 4.1.3.34), encoded by ACZ81_RS08580.

superpathway of cytosolic glycolysis (plants), pyruvate dehydrogenase and TCA cycle
- NAD + CoA + 2-Oxoglutarate → NADH + CO2 + Succinyl-CoA in the cytosol_0. 2 Oxoglutarate dehydrogenase complex (EC 1.2.1.M9, 1.2.4.2, 1.8.1.4), encoded by ACZ81_RS09800 or ACZ81_RS09795.

sedoheptulose bisphosphate bypass
- ATP + Sedoheptulose7-phosphate → ADP + H+ + Sedoheptulose 1,7-bisphosphate in the cytosol_0. ATP:Sedoheptulose 7-phosphate 1-phosphotransferase (EC 2.7.1.11), encoded by ACZ81_RS10020.

pentose phosphate pathway (oxidative branch) I
- NADP + D-glucose-6-phosphate → NADPH + H+ + 6-phospho-D-glucono-1-5-lactone in the cytosol_0. D glucose 6 phosphate NADP plus 1 oxidoreductase (EC 1.1.1.363, 1.1.1.49), encoded by ACZ81_RS11755.

Sphingolipid metabolism
- H2O + LacCer ⇌ Galactose + Glucocerebroside in the cytosol_0. beta-D-Galactosyl-1,4-beta-D-glucosylceramide galactohydrolase (EC 3.2.1.23), encoded by ACZ81_RS01185.
- H2O + LacCer ⇌ beta D-Galactose + Glucocerebroside in the cytosol_0. beta-D-Galactosyl-1,4-beta-D-glucosylceramide galactohydrolase (EC 3.2.1.23), encoded by ACZ81_RS01185.

superpathway of purines degradation in plants
- H2O + H+ + Guanosine ⇌ NH3 + Xanthosine in the cytosol_0. Guanosine aminohydrolase (EC 3.5.4.15), encoded by ACZ81_RS12740.

superpathway of (Kdo)2-lipid A biosynthesis
- D-Arabinose5-phosphate ⇌ D-Ribulose5-phosphate in the cytosol_0. D arabinose 5 phosphate aldose ketose isomerase (EC 5.3.1.13), encoded by ACZ81_RS11850.

(aminomethyl)phosphonate degradation
- H2O + PPi → 2 Phosphate + H+ in the cytosol_0. diphosphate phosphohydrolase (EC 3.6.1.1), encoded by ACZ81_RS00895 or ACZ81_RS02275 or ACZ81_RS04010.

kievitone detoxification
- Kievitone hydrate ⇌ H2O + Kievitone in the cytosol_0. Kievitone-hydrate hydro-lyase (EC 4.2.1.95), encoded by ACZ81_RS01640.

Phosphonate and phosphinate metabolism
- CTP + Ciliatine → PPi + H+ + CMPciliatine in the cytosol_0. CTP:ethanolamine-phosphate cytidylyltransferase (EC 2.7.7.14), encoded by ACZ81_RS09325.

anaerobic aromatic compound degradation (Thauera aromatica)
- H2O + 6-Oxo-2-hydroxycyclohexane-1-carboxyl-CoA ⇌ H+ + 3-Hydroxypimelyl-CoA in the cytosol_0. rxn03872 (EC 3.1.2.-, 3.7.1.21), encoded by ACZ81_RS16350.

2-deoxy-D-glucose 6-phosphate degradation
- NAD + 2-Deoxy-D-gluconate ⇌ NADH + H+ + 3-Dehydro-2-deoxy-D-gluconate in the cytosol_0. 2-deoxy-D-gluconate 3-dehydrogenase (EC 1.1.1.125), encoded by ACZ81_RS11845.

pyruvate fermentation to opines
- H2O + NAD + beta-Alanopine ⇌ NADH + Pyruvate + H+ + beta-Alanine in the cytosol_0. N D 1 carboxyethyl beta alanine NAD plus oxidoreductase beta alanine forming (EC 1.5.1.26), encoded by ACZ81_RS02710.

sporopollenin precursors biosynthesis
- H2O + Lauroyl-CoA → CoA + H+ + ddca in the cytosol_0. lauroyl CoA hydrolase (EC 3.1.2.2), encoded by ACZ81_RS10170.

Steroid biosynthesis
- S-Adenosyl-L-methionine + Cycloartenol ⇌ S-Adenosyl-homocysteine + H+ + 24-Methylenecycloartanol in the cytosol_0. rxn07312 (EC 2.1.1.41), encoded by ACZ81_RS02825.
- S-Adenosyl-L-methionine + Zymosterol ⇌ S-Adenosyl-homocysteine + H+ + Fecosterol in the cytosol_0. S-Adenosyl-L-methionine:zymosterol C-methyltransferase (EC 2.1.1.41), encoded by ACZ81_RS02825.

Steroid hormone biosynthesis
- H2O + Estrone 3-sulfate ⇌ Sulfate + H+ + Estrone in the cytosol_0. Estrone 3-sulfate sulfohydrolase (EC 3.1.6.1, 3.1.6.2), encoded by ACZ81_RS17225.

L-lysine biosynthesis I
- Pyruvate + L-Aspartate4-semialdehyde → 2 H2O + H+ + Dihydrodipicolinate in the cytosol_0. L Aspartate 4 semialdehyde hydro lyase adding pyruvate and cyclizing (EC 4.2.1.52), encoded by ACZ81_RS10760.

citrate lyase activation
- ATP + Dephospho-CoA → Adenine + 2'-(5''-triphosphoribosyl)-3'-dephospho-CoA in the cytosol_0. ATP 3 dephospho CoA 5 triphosphoribosyltransferase (EC 2.4.2.52, 2.7.8.25), encoded by ACZ81_RS13980.

Butirosin and neomycin biosynthesis
- NADH + FMN + 2 H+ → NAD + FMNH2 in the cytosol_0. FMNH2:NAD+ oxidoreductase (EC 1.5.1.-, 1.5.1.29, 1.5.1.39), encoded by ACZ81_RS17435.
- NADPH + FMN + 2 H+ → NADP + FMNH2 in the cytosol_0. FMNH2:NADP+ oxidoreductase (EC 1.5.1.-, 1.5.1.29, 1.5.1.38), encoded by ACZ81_RS17435.

superpathway of phospholipid biosynthesis I (bacteria)
- Glycerol-3-phosphate + strcoa → CoA + 1-octadecanoyl-sn-glycerol 3-phosphate in the cytosol_0. acyl CoA sn glycerol 3 phosphate 1 O acyltransferase (EC 2.3.1.15), encoded by ACZ81_RS19590.

Clavulanic acid biosynthesis
- L-Arginine + Glyceraldehyde3-phosphate → Phosphate + H+ + L-N2-(2-Carboxyethyl)arginine in the cytosol_0. rxn03762 (EC 2.5.1.66), encoded by ACZ81_RS03795.

glycine betaine biosynthesis IV (from glycine)
- S-Adenosyl-L-methionine + Sarcosine ⇌ S-Adenosyl-homocysteine + H+ + Dimethylglycine in the cytosol_0. S-adenosyl-L-methionine:sarcosine N-methyltransferase (EC 2.1.1.-, 2.1.1.156, 2.1.1.157), encoded by ACZ81_RS09375.
- S-Adenosyl-L-methionine + Dimethylglycine ⇌ S-Adenosyl-homocysteine + H+ + BET in the cytosol_0. S-adenosyl-L-methionine:N,N-dimethylglycine N-methyltransferase (EC 2.1.1.-, 2.1.1.157, 2.1.1.161), encoded by ACZ81_RS09375.

Arachidonic acid metabolism
- 2 GSH + 15(S)-HPETE ⇌ H2O + Oxidized glutathione + 15(S)-HETE in the cytosol_0. Glutathione: 15-HPETE oxidoreductase (EC 1.11.1.9), encoded by ACZ81_RS09940 or ACZ81_RS11035.
- 2 GSH + 5(S)-HPETE ⇌ H2O + Oxidized glutathione + 5-HETE in the cytosol_0. Glutathione: 5-HPETE oxidoreductase (EC 1.11.1.9), encoded by ACZ81_RS11035 or ACZ81_RS09940.

Indole alkaloid biosynthesis
- S-Adenosyl-L-methionine + 16-Methoxy-2,3-dihydro-3-hydroxytabersonine ⇌ S-Adenosyl-homocysteine + H+ + Deacetoxyvindoline in the cytosol_0. S Adenosyl L methionine 16 methoxy 2 3 dihydro 3 hydroxytabersonine N methyltransferase (EC 2.1.1.99), encoded by ACZ81_RS17825.

D-Arginine and D-ornithine metabolism
- Ornithine ⇌ D-Ornithine in the cytosol_0. ornithine racemase (EC 5.1.1.10, 5.1.1.12, 5.1.1.9), encoded by ACZ81_RS06160 or ACZ81_RS08650 or ACZ81_RS02650.
- L-Arginine ⇌ D-Arginine in the cytosol_0. arginine racemase (EC 5.1.1.9), encoded by ACZ81_RS08650 or ACZ81_RS06160 or ACZ81_RS02650.

superoxide radicals degradation
- O2 + H2O2 → 2 H+ + 2 O2- in the cytosol_0. Superoxide:superoxide oxidoreductase (EC 1.15.1.1), encoded by ACZ81_RS05890 or ACZ81_RS14985.

Polycyclic aromatic hydrocarbon degradation
- H2O + NAD + 1-Hydroxy-2-naphthaldehyde ⇌ NADH + 2 H+ + 1-Hydroxy-2-naphthoate in the cytosol_0. rxn03921 (EC 1.2.1.-), encoded by ACZ81_RS06525 or ACZ81_RS12305.
- H2O + NAD + o-Formylbenzoic acid ⇌ NADH + 2 H+ + Phthalate in the cytosol_0. 2 formylbenzoate NAD plus oxidoreductase (EC 1.2.1.78), encoded by ACZ81_RS06525 or ACZ81_RS12305.

Butanoate metabolism
- ACTN ⇌ (S)-Acetoin in the cytosol_0. Acetoin racemase (EC 5.1.2.4), encoded by ACZ81_RS01925.
- ATP + CoA + Acetoacetate → PPi + AMP + H+ + Acetoacetyl-CoA in the cytosol_0. Acetoacetate:CoA ligase (AMP-forming) (EC 6.2.1.16), encoded by ACZ81_RS12595 or ACZ81_RS03410 or ACZ81_RS03600 or ACZ81_RS11530 or ACZ81_RS12340 or ACZ81_RS16200.

rubber biosynthesis
- Isopentenyldiphosphate + Farnesyldiphosphate → PPi + H+ + trans,trans,cis-Geranylgeranyl diphosphate in the cytosol_0. Farnesyl diphosphate Isopentenyl diphosphate farnesyl cistransferase (EC 2.5.1.-), encoded by ACZ81_RS04850.

sophoraflavanone G biosynthesis
- DMAPP + Leachianone G → PPi + H+ + Sophoraflavanone G in the cytosol_0. dimethylallyl-diphosphate:leachianone-G 2''-dimethylallyltransferase (EC 2.5.1.71), encoded by ACZ81_RS18305.

glycerol degradation V
- Phosphoenolpyruvate + Glycerone ⇌ Pyruvate + Glycerone-phosphate in the cytosol_0. Phosphoenolpyruvate:glycerone phosphotransferase (EC 2.7.1.121), encoded by ACZ81_RS03710.

formaldehyde oxidation II (glutathione-dependent)
- NADP + S-(Hydroxymethyl)glutathione ⇌ NADPH + H+ + S-Formylglutathione in the cytosol_0. S-(hydroxymethyl)glutathione:NADP+ oxidoreductase (EC 1.1.1.284), encoded by ACZ81_RS15075.

heterolactic fermentation
- NAD + 6-Phospho-D-gluconate → NADH + CO2 + D-Ribulose5-phosphate in the cytosol_0. rxn11040 (EC 1.1.1.343, 1.1.1.44), encoded by ACZ81_RS11705.

superpathway of phospholipid biosynthesis II (plants)
- CTP + N-Methylethanolamine phosphate → PPi + CDP-N-methylethanolamine in the cytosol_0. CTP:N-methylethanolamine-phosphate cytidylyltransferase (EC 2.7.7.57), encoded by ACZ81_RS02745.

C5-Branched dibasic acid metabolism
- ATP + NH3 + 4-Methylene-L-glutamate → PPi + AMP + 2 H+ + 4-Methylene-L-glutamine in the cytosol_0. 4-Methylene-L-glutamate:ammonia ligase (AMP-forming) (EC 6.3.1.7), encoded by ACZ81_RS17830.

adenosylcobalamin biosynthesis II (aerobic)
- S-Adenosyl-L-methionine + UroporphyrinogenIII ⇌ S-Adenosyl-homocysteine + H+ + Precorrin 1 in the cytosol_0. S-adenosyl-L-methionine:uroporphyrinogen-III C-methyltransferase (EC 2.1.1.107), encoded by ACZ81_RS03125 or ACZ81_RS02910.
- S-Adenosyl-L-methionine + Precorrin 1 ⇌ S-Adenosyl-homocysteine + Precorrin 2 in the cytosol_0. S-adenosyl-L-methionine:precorrin-1 C-methyltransferase (EC 2.1.1.107), encoded by ACZ81_RS02910 or ACZ81_RS03125.

Caprolactam degradation
- H2O + O2 + Cyclohexanamine → NH3 + H2O2 + Cyclohexanone in the cytosol_0. Cyclohexylamine:oxygen oxidoreductase (deaminating) (EC 1.4.3.12), encoded by ACZ81_RS13140.

superpathway of methylglyoxal degradation
- D-Lactate + Ubiquinone-8 → Pyruvate + Ubiquinol-8 in the cytosol_0. D-lactate dehydrogenase (EC 1.1.-.-, 1.1.2.4, 1.1.5.-), encoded by ACZ81_RS16060 or ACZ81_RS12895 or ACZ81_RS09935.

lactose degradation II
- H2O + 3-Ketolactose ⇌ beta-D-Glucose + 3-Keto-beta-D-galactose in the cytosol_0. 3-Ketolactose galactohydrolase (EC 3.2.1.23), encoded by ACZ81_RS01185.

Toluene degradation
- NAD + (Hydroxymethylphenyl)succinyl-CoA ⇌ NADH + H+ + Benzoylsuccinyl-CoA in the cytosol_0. (3S)-3-Hydroxyacyl-CoA:NAD+ oxidoreductase (EC 1.1.1.35), encoded by ACZ81_RS08650 or ACZ81_RS06160 or ACZ81_RS02650.

Carotenoid biosynthesis
- Violaxanthin ⇌ Neoxanthin in the cytosol_0. violaxanthin-neoxanthin isomerase (epoxide-opening) (EC 5.3.99.9), encoded by ACZ81_RS01630.
- 9'-cis-Neoxanthin ⇌ 9-cis-Violaxanthin in the cytosol_0. violaxanthin neoxanthin isomerase epoxide opening (EC 5.3.99.9), encoded by ACZ81_RS01630.

ophiobolin F biosynthesis
- Isopentenyldiphosphate + Geranylgeranyl diphosphate → PPi + H+ + pendp in the cytosol_0. geranylgeranyl diphosphate isopentenyl diphosphate transtransferase (EC 2.5.1.81), encoded by ACZ81_RS02670.

Metabolism of xenobiotics by cytochrome P450
- NADH + H+ + Chloral hydrate ⇌ H2O + NAD + Trichloroethanol in the cytosol_0. Trichloroethanol:NAD+ oxidoreductase (EC 1.1.1.1), encoded by ACZ81_RS07295 or ACZ81_RS08955 or ACZ81_RS15785 or ACZ81_RS07000 or ACZ81_RS01595 or ACZ81_RS02770.

Glycosphingolipid biosynthesis - ganglio series
- CMP-N-acetylneuraminate + GM3 ⇌ CMP + H+ + GD3 in the cytosol_0. CMP N acetylneuraminate alpha N acetylneuraminyl 2 3 beta D galactoside alpha 2 8 N acetylneuraminyltransferase (EC 2.4.99.8), encoded by ACZ81_RS12995.
- H2O + GM1 ⇌ Galactose + GM2 in the cytosol_0. D Galactosyl N acetyl D galactosaminyl N acetylneuraminyl D galactosyl D glucosylceramide galactohydrolase (EC 3.2.1.23), encoded by ACZ81_RS01185.

L-methionine salvage from L-homocysteine
- Homocysteine + S-Methyl-L-methionine ⇌ 2 L-Methionine + H+ in the cytosol_0. S methylmethionine homocysteine transmethylase (EC 2.1.1.10), encoded by ACZ81_RS18645.

Zeatin biosynthesis
- ATP + DMAPP → PPi + H+ + Isopentenyl-ATP in the cytosol_0. 2-Isopentenyl-diphosphate:ATP delta2-isopentenyltransferase (EC 2.5.1.-, 2.5.1.112), encoded by ACZ81_RS09385.
- ADP + DMAPP → PPi + H+ + Isopentenyl-ADP in the cytosol_0. 2-Isopentenyl-diphosphate:ADP delta2-isopentenyltransferase (EC 2.5.1.-, 2.5.1.112), encoded by ACZ81_RS09385.

long-chain fatty acid activation
- ATP + CoA + ocdca → PPi + AMP + H+ + strcoa in the cytosol_0. acyl coenzyme A ligase (EC 6.2.1.3), encoded by ACZ81_RS03600 or ACZ81_RS16200 or ACZ81_RS11530 or ACZ81_RS12340 or ACZ81_RS12595 or ACZ81_RS03410.
- ATP + CoA + Myristic acid → PPi + AMP + H+ + Myristoyl-CoA in the cytosol_0. acyl coenzyme A ligase (EC 6.2.1.3), encoded by ACZ81_RS16200 or ACZ81_RS12340 or ACZ81_RS11530 or ACZ81_RS03600 or ACZ81_RS03410 or ACZ81_RS12595.

L-lysine biosynthesis V
- NADPH + H+ + N2-Acetyl-L-aminoadipyl-delta-phosphate → NADP + Phosphate + N2-Acetyl-L-aminoadipate semialdehyde in the cytosol_0. rxn04658 (EC 1.2.1.-), encoded by ACZ81_RS06525 or ACZ81_RS12305.

Synthesis and degradation of ketone bodies
- HMG-CoA ⇌ Acetyl-CoA + Acetoacetate in the cytosol_0. S 3 hydroxy 3 methylglutaryl CoA acetoacetate lyase acetyl CoA forming (EC 4.1.3.4), encoded by ACZ81_RS08250.

L-valine degradation I
- FADH2 + Methacrylyl-CoA → FAD + H+ + Isobutyryl-CoA in the cytosol_0. isobutyryl CoA dehydrogenase (EC 1.3.8.-), encoded by ACZ81_RS09955.

Sesquiterpenoid and triterpenoid biosynthesis
- Farnesyldiphosphate → PPi + H+ + alpha-Farnesene in the cytosol_0. 2E 6E farnesyl diphosphate lyase 3E 6E alpha farnesene forming (EC 4.2.3.46), encoded by ACZ81_RS05865.

Atrazine degradation
- H2O + Biuret ⇌ NH3 + Allophanate in the cytosol_0. biuret amidohydrolase (EC 3.5.1.84), encoded by ACZ81_RS00100.

Styrene degradation
- H2O + Acrylamide → NH3 + Acrylate in the cytosol_0. AMID5 (EC 3.5.1.4), encoded by ACZ81_RS18160.

9-decynoate biosynthesis
- ATP + Decanoate + ACP → PPi + AMP + H+ + Decanoyl-ACP in the cytosol_0. acyl-[acyl-carrier-protein] synthetase  (n-C10:0) (EC 6.2.1.20), encoded by ACZ81_RS08570.

acetone degradation II (to acetoacetate)
- 2 H2O + ATP + CO2 + Acetone → 2 Phosphate + AMP + 4 H+ + Acetoacetate in the cytosol_0. acetone:carbon-dioxide ligase (AMP-forming) (EC 6.4.1.6), encoded by ACZ81_RS09675.

Polyketide sugar unit biosynthesis
- dTDP-4-amino-4,6-dideoxy-D-glucose ⇌ NH3 + dTDP-3-oxo-4,6-dideoxy-D-glucose in the cytosol_0. dTDP-4-amino-4,6-dideoxy-D-glucose ammonia-lyase(dTDP-3-oxo-4,6-dideoxy-D-glucose-forming) (EC 4.3.1.-), encoded by ACZ81_RS11375.

L-cysteine degradation III
- HCN + Mercaptopyruvate ⇌ Pyruvate + H+ + Thiocyanate in the cytosol_0. 3-mercaptopyruvate:cyanide sulfurtransferase (EC 2.8.1.2), encoded by ACZ81_RS06665.

Monoterpenoid biosynthesis
- H2O + Geranyldiphosphate → PPi + H+ + Linalool in the cytosol_0. geranyl-diphosphate diphosphate-lyase [(3R)-linalool-forming] (EC 4.2.3.26), encoded by ACZ81_RS09425 or ACZ81_RS02065.

beta-alanine biosynthesis II
- ATP + CoA + Propionate → PPi + AMP + H+ + Propionyl-CoA in the cytosol_0. Propanoate:CoA ligase (AMP-forming) (EC 6.2.1.1, 6.2.1.17), encoded by ACZ81_RS07070.

2'-deoxymugineic acid phytosiderophore biosynthesis
- 3 S-Adenosyl-L-methionine ⇌ 4 H+ + 3 5-Methylthioadenosine + Nicotianamine in the cytosol_0. S adenosyl L methionine S adenosyl L methionine 3 amino 3 carboxypropyltransferase (EC 2.5.1.43), encoded by ACZ81_RS10910.

L-lysine degradation VII
- H2O2 + 2-Oxo-6-aminocaproate → H2O + CO2 + 5-Aminopentanoate in the cytosol_0. RXN-8243, encoded by unknown gene.

iron reduction and absorption
- 2 Fe2+ + NAD + H+ ⇌ NADH + 2 fe3 in the cytosol_0. Fe2 plus NAD plus oxidoreductase (EC 1.16.1.7), encoded by unknown gene.

superpathway of chorismate metabolism
- 1-4-Dihydroxy-2-naphthoate + Farnesylfarnesylgeraniol → PPi + CO2 + 2-Demethylmenaquinol 8 in the cytosol_0. 1,4-dihydroxy-2-naphthoate octaprenyltransferase (EC 2.5.1.74), encoded by unknown gene.

Lipid A-core biosynthesis (E. coli K-12)
- 3 H+ + ADP-L-glycero-D-manno-heptose + kdo2-lipid a → heptosyl-kdo2-lipidA + ADP in the cytosol_0. heptosyltransferase I (LPS core synthesis) (EC 2.4.-.-), encoded by unknown gene.
- ADP-L-glycero-D-manno-heptose + heptosyl-kdo2-lipidA → ADP + heptosyl-heptosyl-kdo2-lipidA in the cytosol_0. heptosyltransferase II (LPS core synthesis) (EC 2.-.-.-), encoded by unknown gene.